One subsystem of Path2Models BMID000000141863, a genome-scale metabolic model of Paenibacillus polymyxa (strain E681): 3 reactions and 4 genes.
The model assigns no subsystems; reactions are grouped by the KEGG pathway of their KEGG reaction, so a group may be only a fragment of its pathway. Arrows are two-way because the pipeline did not curate directions.

- H(+) + beta-D-glucose 6-phosphate(2-) + ADP <=> ATP + D-glucopyranose in the intracellular. ATP:D-glucose 6-phosphotransferase (EC 2.7.1.1, 2.7.1.2), encoded by PPE_00185 or PPE_00345. KEGG R00299.
- 2 H(+) + flavin mononucleotide + NADPH <=> FMNH2 + NADP(+) in the intracellular. FMNH2:NADP+ oxidoreductase (EC 1.5.1.-, 1.5.1.29, 1.5.1.38, 1.5.1.39), encoded by PPE_02074 or MetaCyc_GH6J_2068_MONOMER. KEGG R05706.
- 2 H(+) + NADH(2-) + flavin mononucleotide <=> FMNH2 + NAD(+) in the intracellular. FMNH2:NAD+ oxidoreductase (EC 1.5.1.-, 1.5.1.29, 1.5.1.39, 1.5.1.41, 1.5.1.42), encoded by PPE_02074. KEGG R05705.

Subsystem: Butirosin and neomycin biosynthesis